One subsystem of AGORA2 Klebsiella pneumoniae subsp pneumoniae KPNIH21, a genome-scale metabolic model of Klebsiella pneumoniae subsp pneumoniae KPNIH21, version 2.01: 15 reactions and 26 genes.
Reactions are grouped by the subsystem they have in other AGORA2 strains.

1. Acetyl-CoA:acetoacetyl-CoA transferase, reversible, EC 2.8.3.8
   Acetoacetyl-CoA + Acetate <-> Acetoacetate + Acetyl-CoA  (cytoplasm)
   Genes: KPNIH21_RS18950 and KPNIH21_RS18950

2. (R)-3-Hydroxybutanoate:NAD+ oxidoreductase, EC 1.1.1.30
   (R)-3-hydroxybutyrate + NAD+ <-> Acetoacetate + H+ + NADH  (cytoplasm)
   Genes: KPNIH21_RS24230 or KPNIH21_RS19475 or WP_002908202.1

3. acetoin dehydrogenase complex, EC 2.3.1.190
   (R)-Acetoin + CoA + NAD+ <-> Acetaldehyde + Acetyl-CoA + H+ + NADH  (cytoplasm)
   Genes: unknown gene and KPNIH21_RS12915 and KPNIH21_RS12910 and KPNIH21_RS12920

4. Acetyl-CoA:butyrate-CoA transferase, reversible, EC 2.8.3.8
   Acetate + Butanoyl-CoA <-> Acetyl-CoA + Butyrate  (cytoplasm)
   Genes: KPNIH21_RS18950 and KPNIH21_RS18950

5. acetolactate decarboxylase, EC 4.1.1.5
   (S)-2-Acetolactate + H+ -> (R)-Acetoin + CO2  (cytoplasm)
   Genes: KPNIH21_RS24220 or WP_002908205.1

6. R R butanediol dehydrogenase, EC 1.1.1.4
   R R 2 3 Butanediol + NAD+ <-> (R)-Acetoin + H+ + NADH  (cytoplasm)
   Genes: KPNIH21_RS24210

7. Glutaconyl-1-CoA carboxy-lyase
   Glutaconoyl-CoA <-> crotonoyl-CoA(4-) + CO2  (cytoplasm)
   Genes: WP_004159719.1

8. acyl-CoA dehydrogenase (butanoyl-CoA), EC 1.3.8.1
   crotonoyl-CoA(4-) + H+ + NADH <-> Butanoyl-CoA + NAD+  (cytoplasm)
   Genes: KPNIH21_RS15455 or KPNIH21_RS13100

9. acyl-CoA dehydrogenase (butanoyl-CoA)
   Butanoyl-CoA + FAD -> crotonoyl-CoA(4-) + FADH2  (cytoplasm)
   Genes: WP_004152018.1 or WP_004151338.1 or KPNIH21_RS23645 or KPNIH21_RS23655

10. glutaryl-CoA dehydrogenase, EC 1.3.8.6
   FAD + glutaryl-CoA(5-) + H+ -> crotonoyl-CoA(4-) + CO2 + FADH2  (cytoplasm)

11. malate decarboxylating oxidoreductase (decarboxylating), EC 1.1.1.83
   D-Malate + NAD+ -> CO2 + NADH + Pyruvate  (cytoplasm)
   Genes: (KPNIH21_RS10230 or KPNIH21_RS21865) and (KPNIH21_RS21865 or KPNIH21_RS10230)

12. acetoacetyl-CoA reductase reversible
   Acetoacetyl-CoA + H+ + NADPH -> (S)-3-hydroxybutanoyl-CoA(4-) + NADP+  (cytoplasm)
   Genes: WP_004151181.1 or KPNIH21_RS24240 or WP_004151181.1 or KPNIH21_RS24240

13. (S)-3-Hydroxybutanoyl-coa[c] 3-epimerase, EC 5.1.2.3
   (S)-3-hydroxybutanoyl-CoA(4-) <-> (R)-3-hydroxybutanoyl-CoA(4-)  (cytoplasm)
   Genes: KPNIH21_RS08150 or KPNIH21_RS08150

14. succinate-semialdehyde dehydrogenase (NAD), reversible, EC 1.2.1.16, 1.2.1.24
   H2O + NAD+ + Succinic semialdehyde <-> 2 H+ + NADH + Succinate  (cytoplasm)
   Genes: KPNIH21_RS03630 or KPNIH21_RS19275 or WP_004146794.1

15. succinate-semialdehyde dehydrogenase (NADP), reversible, EC 1.2.1.16
   H2O + NADP+ + Succinic semialdehyde <-> 2 H+ + NADPH + Succinate  (cytoplasm)
   Genes: KPNIH21_RS12990

Genes: KPNIH21_RS08150, KPNIH21_RS18950, KPNIH21_RS24220, WP_002908205.1, KPNIH21_RS15455, KPNIH21_RS13100, WP_004152018.1, WP_004151338.1, KPNIH21_RS23645, KPNIH21_RS23655, KPNIH21_RS12915, KPNIH21_RS12910, KPNIH21_RS12920, KPNIH21_RS24230, KPNIH21_RS19475, WP_002908202.1, KPNIH21_RS24210, WP_004159719.1, KPNIH21_RS10230, KPNIH21_RS21865, WP_004151181.1, KPNIH21_RS24240, KPNIH21_RS03630, KPNIH21_RS19275, WP_004146794.1, KPNIH21_RS12990

Subsystem: Butanoate metabolism